Microcystis_aeruginosa_DIANCHI905_net_KBase_model (jackmeersman/ComputationalBiologyResearch): Reactions with no subsystem (part 1 of 3)
Organism: Microcystis aeruginosa FACHB-905 = DIANCHI905
332 reactions and 327 genes.

reaction | equation | compartment | EC | gene rule | PMID
rxn08977_c0: quinone reductase | NADPH + H+ + Ubiquinone-8 -> NADP + Ubiquinol-8 | cytosol_0 | 1.6.5.2, 1.6.99.6 | (kb|g.25797.CDS.932) and (kb|g.25797.CDS.4753 or kb|g.25797.CDS.830) and (kb|g.25797.CDS.1932) and (kb|g.25797.CDS.4111) and (kb|g.25797.CDS.1898 or kb|g.25797.CDS.2860 or kb|g.25797.CDS.967) | -
rxn08180_c0: Biotin synthase | S-Adenosyl-L-methionine + S + Dethiobiotin -> L-Methionine + H+ + BIOT + 5'-Deoxyadenosine | cytosol_0 | 2.8.1.6 | kb|g.25797.CDS.1275 | -
rxn12635_c0: aminopeptidase | H2O + Gly-Met <-> Glycine + L-Methionine | cytosol_0 | 3.4.13.18 | ((kb|g.25797.CDS.1254 or kb|g.25797.CDS.3327)) or ((kb|g.25797.CDS.2295)) | -
rxn12637_c0: aminopeptidase | H2O + gly-asp-L <-> Glycine + L-Aspartate | cytosol_0 | 3.4.13.18 | ((kb|g.25797.CDS.3327 or kb|g.25797.CDS.1254)) or ((kb|g.25797.CDS.2295)) | -
rxn12846_c0: Gly-Phe aminopeptidase | H2O + Gly-Phe <-> Glycine + L-Phenylalanine | cytosol_0 | 3.4.11.2 | ((kb|g.25797.CDS.1254 or kb|g.25797.CDS.3327)) or ((kb|g.25797.CDS.2295)) | -
rxn12641_c0: aminopeptidase | H2O + L-alanylglycine <-> Glycine + L-Alanine | cytosol_0 | 3.4.13.18 | ((kb|g.25797.CDS.1254 or kb|g.25797.CDS.3327)) or ((kb|g.25797.CDS.2295)) | -
rxn12847_c0: Gly-Try aminopeptidase | H2O + Gly-Tyr <-> Glycine + L-Tyrosine | cytosol_0 | 3.4.11.2 | ((kb|g.25797.CDS.1254 or kb|g.25797.CDS.3327)) or ((kb|g.25797.CDS.2295)) | -
rxn12646_c0: aminopeptidase | H2O + Gly-Gln <-> Glycine + L-Glutamine | cytosol_0 | 3.4.13.18 | ((kb|g.25797.CDS.1254 or kb|g.25797.CDS.3327)) or ((kb|g.25797.CDS.2295)) | -
rxn12844_c0: Gly-Cys aminopeptidase | H2O + Gly-Cys <-> Glycine + L-Cysteine | cytosol_0 | 3.4.11.2 | ((kb|g.25797.CDS.3327 or kb|g.25797.CDS.1254)) or ((kb|g.25797.CDS.2295)) | -
rxn12634_c0: methionyl aminopeptidase | H2O + gly-glu-L <-> L-Glutamate + Glycine | cytosol_0 | - | ((kb|g.25797.CDS.3327 or kb|g.25797.CDS.1254)) or ((kb|g.25797.CDS.2295)) | -
rxn01210_c0: 10-Formyltetrahydrofolate:L-glutamate ligase (ADP-forming) | ATP + L-Glutamate + 10-Formyltetrahydrofolate -> ADP + Phosphate + H+ + 10-Formyl-THF-L-glutamate | cytosol_0 | 6.3.2.12, 6.3.2.17 | (kb|g.25797.CDS.4484) and (kb|g.25797.CDS.4484) | -
rxn12640_c0: methionyl aminopeptidase | H2O + ala-L-glu-L <-> L-Glutamate + L-Alanine | cytosol_0 | - | ((kb|g.25797.CDS.3327 or kb|g.25797.CDS.1254)) or ((kb|g.25797.CDS.2295)) | -
rxn02339_c0: 4-Hydroxy-L-glutamate:2-oxoglutarate aminotransferase | 2-Oxoglutarate + 4-Hydroxy-L-glutamate <-> L-Glutamate + 4-Hydroxy-2-oxoglutarate | cytosol_0 | 2.6.1.23 | kb|g.25797.CDS.522 or kb|g.25797.CDS.1835 or kb|g.25797.CDS.1132 or kb|g.25797.CDS.5155 or kb|g.25797.CDS.1257 or kb|g.25797.CDS.5119 | -
rxn02792_c0: gamma glutamyltranspeptidase family protein | L-Glutamate + H+ + L-3-Cyanoalanine -> H2O + CO2 + gamma-Glutamyl-3-aminopropiononitrile | cytosol_0 | 2.3.2.2 | kb|g.25797.CDS.771 or kb|g.25797.CDS.992 | -
rxn11544_c0: Hydrogenobyrinate  <=> Hydrogenobyrinate a,c diamide | H2O + 2 ATP + 2 L-Glutamine + Hydrogenobyrinate <-> 2 ADP + PPi + 2 L-Glutamate + H+ + Hydrogenobyrinate diamide | cytosol_0 | - | kb|g.25797.CDS.910 or kb|g.25797.CDS.2621 or kb|g.25797.CDS.2078 | -
rxn00181_c0: ATP:L-glutamate 1-phosphotransferase | ATP + L-Glutamate + H+ <-> ADP + L-Glutamyl 1-phosphate | cytosol_0 | 2.7.2.13 | kb|g.25797.CDS.4379 | -
biomass0: GramNegativeBiomass auto biomass | 0.00309647 Pyridoxal phosphate + 0.00309647 Spermidine + 0.00309647 Riboflavin + 0.179456 L-Serine + 0.00309647 Heme + 0.135407 GTP + DNA replication + 0.00309647 Ubiquinone-8 + 0.0136034 dGTP + 0.010648 Dianteisoheptadecanoylphosphatidylethanolamine + 0.00309647 Fe2+ + 0.120677 L-Tyrosine + 0.285438 L-Lysine + 0.00309647 K+ + 0.00309647 Putrescine + 0.00309647 Ca2+ + 0.00309647 TPP + 0.200831 L-Asparagine + 0.00309647 GSH + 0.00309647 Co2+ + 0.0761465 L-Cysteine + 0.0841036 CTP + 0.0136034 dCTP + 0.00309647 5-Methyltetrahydrofolate + 0.241799 L-Isoleucine + 0.0184404 dATP + 0.00309647 Menaquinone 8 + 0.219088 L-Glutamate + 0.375389 L-Leucine + 0.184355 L-Proline + 0.00309647 Zn2+ + 0.00309647 Sulfate + 0.00309647 S-Adenosyl-L-methionine + 0.00309647 Mn2+ + 0.246697 L-Arginine + 0.010648 Dianteisoheptadecanoylphosphatidylglycerol + 0.00309647 Mg + Protein biosynthesis + 0.50987 Glycine + 0.00309647 2-Demethylmenaquinone 8 + 0.00309647 ACP + 0.0250106 core oligosaccharide lipid A + 0.0908319 UTP + 0.00309647 Tetrahydrofolate + 0.0250106 Bactoprenyl diphosphate + 0.211073 L-Threonine + 0.127801 L-Methionine + 0.0250106 Peptidoglycan polymer (n subunits) + 0.200831 L-Aspartate + 35.5403 H2O + 0.010648 Isoheptadecanoylcardiolipin (B. subtilis) + 0.010648 phosphatidylethanolamine dioctadecanoyl + 0.00309647 fe3 + 0.010648 Diisoheptadecanoylphosphatidylglycerol + 0.352233 L-Valine + 0.00309647 NADP + 0.00309647 FAD + 0.427934 L-Alanine + 0.00309647 10-Formyltetrahydrofolate + 0.00309647 NAD + RNA transcription + 0.00309647 Cl- + 0.010648 Anteisoheptadecanoylcardiolipin (B. subtilis) + 0.010648 Phosphatidylglycerol dioctadecanoyl + 0.010648 Diisoheptadecanoylphosphatidylethanolamine + 40.1102 ATP + 0.00309647 Cu2+ + 0.00309647 Calomide + 0.010648 Stearoylcardiolipin (B. subtilis) + 0.00309647 Siroheme + 0.00309647 CoA + 0.0792636 L-Histidine + 0.0472019 L-Tryptophan + 0.0184404 TTP + 0.219088 L-Glutamine + 0.154519 L-Phenylalanine -> 0.0250106 Peptidoglycan polymer (n-1 subunits) + 0.00309647 apo-ACP + 40 H+ + 39.9969 Phosphate + 0.00309647 Cobinamide + Biomass + 40 ADP + 0.00309647 Dimethylbenzimidazole + 0.484606 PPi | cytosol_0 | - | - | -
rxn10195_c0: Teichoic acid (glucose substituted) export | Prenol-45n teichoic acid-glucose substituted + Peptidoglycan polymer (n-1 subunits) <-> H+ + Undecaprenylphosphate + glycerol teichoic acid (n=45), linked, glucose substituted | cytosol_0 | 3.6.3.40 | kb|g.25797.CDS.2407 | -
rxn10194_c0: Teichoic acid (unsubstituted) export | Prenol-45n teichoic acid + Peptidoglycan polymer (n-1 subunits) <-> H+ + Undecaprenylphosphate + glycerol teichoic acid (n=45), linked, unsubstituted | cytosol_0 | 3.6.3.40 | kb|g.25797.CDS.2407 | -
rxn10196_c0: Teichoic acid (D-alanine substituted) export | Prenol-45n teichoic acid-alanine substituted + Peptidoglycan polymer (n-1 subunits) <-> H+ + Undecaprenylphosphate + glycerol teichoic acid (n=45), linked, D-ala substituted | cytosol_0 | 3.6.3.40 | kb|g.25797.CDS.2407 | -
rxn10199_c0: Peptidoglycan subunit synthesis | Undecaprenyl-diphospho-N-acetylmuramoyl--N-acetylglucosamine-L-ala-D-glu-meso-2-6-diaminopimeloyl-D-ala-D-ala + Peptidoglycan polymer (n-1 subunits) <-> Bactoprenyl diphosphate + Peptidoglycan polymer (n subunits) | cytosol_0 | - | kb|g.25797.CDS.3223 or kb|g.25797.CDS.2138 or kb|g.25797.CDS.1049 | -
rxn12644_c0: methionyl aminopeptidase | H2O + ala-L-Thr-L <-> L-Alanine + L-Threonine | cytosol_0 | - | ((kb|g.25797.CDS.3327 or kb|g.25797.CDS.1254)) or ((kb|g.25797.CDS.2295)) | -
rxn12639_c0: aminopeptidase | H2O + Ala-Gln <-> L-Alanine + L-Glutamine | cytosol_0 | 3.4.13.18 | ((kb|g.25797.CDS.1254 or kb|g.25797.CDS.3327)) or ((kb|g.25797.CDS.2295)) | -
rxn12633_c0: aminopeptidase | H2O + ala-L-asp-L <-> L-Alanine + L-Aspartate | cytosol_0 | 3.4.13.18 | ((kb|g.25797.CDS.3327 or kb|g.25797.CDS.1254)) or ((kb|g.25797.CDS.2295)) | -
rxn12642_c0: aminopeptidase | H2O + Ala-His <-> L-Alanine + L-Histidine | cytosol_0 | 3.4.13.18 | ((kb|g.25797.CDS.3327 or kb|g.25797.CDS.1254)) or ((kb|g.25797.CDS.2295)) | -
rxn12636_c0: methionyl aminopeptidase | H2O + H+ + met-L-ala-L <-> L-Alanine + L-Methionine | cytosol_0 | - | ((kb|g.25797.CDS.3327 or kb|g.25797.CDS.1254)) or ((kb|g.25797.CDS.2295)) | -
rxn00859_c0: L-Histidinol:NAD+ oxidoreductase | H2O + 2 NAD + L-Histidinol <-> 2 NADH + 3 H+ + L-Histidine | cytosol_0 | 1.1.1.23 | kb|g.25797.CDS.1664 or kb|g.25797.CDS.2594 | -
rxn12845_c0: Gly-Leu aminopeptidase | H2O + Gly-Leu <-> Glycine + L-Leucine | cytosol_0 | 3.4.11.2 | ((kb|g.25797.CDS.3327 or kb|g.25797.CDS.1254)) or ((kb|g.25797.CDS.2295)) | -
rxn03094_c0: Glycodeoxycholate amidohydrolase | H2O + Glycodeoxycholate <-> Glycine + Deoxycholate | cytosol_0 | 3.5.1.24 | kb|g.25797.CDS.4269 or kb|g.25797.CDS.3799 | -
rxn12645_c0: methionyl aminopeptidase | H2O + gly-asn-L <-> Glycine + L-Asparagine | cytosol_0 | - | ((kb|g.25797.CDS.1254 or kb|g.25797.CDS.3327)) or ((kb|g.25797.CDS.2295)) | -
rxn03095_c0: Taurodeoxycholate amidohydrolase | H2O + Taurodeoxycholate <-> Taurine + Deoxycholate | cytosol_0 | 3.5.1.24 | kb|g.25797.CDS.3799 or kb|g.25797.CDS.4269 | -
rxn09310_c0: thiazole phosphate synthesis | ATP + L-Tyrosine + L-Cysteine + 1-deoxy-D-xylulose5-phosphate -> H2O + CO2 + PPi + AMP + L-Alanine + 2 H+ + 4-Methyl-5--2-phosphoethyl-thiazole + 4-Hydroxy-benzylalcohol | cytosol_0 | - | (kb|g.25797.CDS.2833) and (kb|g.25797.CDS.733) and (kb|g.25797.CDS.4706) and (kb|g.25797.CDS.4059 or kb|g.25797.CDS.5154 or kb|g.25797.CDS.4530 or kb|g.25797.CDS.1748 or kb|g.25797.CDS.3691 or kb|g.25797.CDS.4116) | -
rxn06734_c0: Biotin:apo-[propionyl-CoA:carbon-dioxide ligase (ADP-forming)] | ATP + BIOT + Apo-[propionyl-CoA-carboxylase (ATP-hydrolysing)] <-> PPi + AMP + H+ + Holo-[propionyl-CoA-carboxylase (ATP-hydrolysing)] | cytosol_0 | 6.3.4.10 | kb|g.25797.CDS.185 | -
rxn05250_c0: FACOAL160(ISO) | ATP + CoA + fa6 -> PPi + AMP + fa6coa | cytosol_0 | 6.2.1.3 | kb|g.25797.CDS.1450 or kb|g.25797.CDS.449 or kb|g.25797.CDS.1345 or kb|g.25797.CDS.283 or kb|g.25797.CDS.731 or kb|g.25797.CDS.1404 or kb|g.25797.CDS.59 or kb|g.25797.CDS.47 or kb|g.25797.CDS.220 or kb|g.25797.CDS.324 or kb|g.25797.CDS.348 or kb|g.25797.CDS.1283 or kb|g.25797.CDS.671 or kb|g.25797.CDS.104 | -
rxn10219_c0: isohexadecanoyl-1-acylglycerol-3-phosphate O-acyltransferase | fa6coa + 1-isohexadecanoyl-sn-glycerol 3-phosphate -> CoA + H+ + 1,2-diisohexadecanoyl-sn-glycerol 3-phosphate | cytosol_0 | 2.3.1.51 | kb|g.25797.CDS.3738 | -
rxn10225_c0: isohexadecanoyl-phosphatidate cytidylyltransferase | CTP + 1,2-diisohexadecanoyl-sn-glycerol 3-phosphate <-> PPi + H+ + CDP-1,2-diisohexadecanoylglycerol | cytosol_0 | 2.7.7.41 | kb|g.25797.CDS.354 | -
rxn10264_c0: isohexadecanoyl-CDPdiacylglycerol:sn-glycerol-3-phosphate 3-phosphatidyltransferase | Glycerol-3-phosphate + CDP-1,2-diisohexadecanoylglycerol <-> CMP + Diisohexadecanoylphosphatidylglycerophosphate | cytosol_0 | 2.7.8.5 | kb|g.25797.CDS.1886 | -
rxn10258_c0: isohexadecanoyl-Diacylglycerol kinase | ATP + 1,2-Diisohexadecanoyl-sn-glycerol <-> ADP + 1,2-diisohexadecanoyl-sn-glycerol 3-phosphate | cytosol_0 | 2.7.1.107 | kb|g.25797.CDS.3709 | -
rxn10210_c0: isohexadecanoyl-glycerol-3-phosphate O-acyltransferase | Glycerol-3-phosphate + fa6coa -> CoA + 1-isohexadecanoyl-sn-glycerol 3-phosphate | cytosol_0 | 2.3.1.15 | kb|g.25797.CDS.976 | -
rxn05456_c0: 14-methyl-pentadecanoyl-ACP:[acyl-carrier-protein] transferase | CoA + 2 H+ + 14-methyl-pentadecanoyl-ACP <-> fa6coa + ACP | cytosol_0 | 2.3.1.0 | kb|g.25797.CDS.1771 or kb|g.25797.CDS.21 or kb|g.25797.CDS.609 or kb|g.25797.CDS.1029 or kb|g.25797.CDS.1940 or kb|g.25797.CDS.817 or kb|g.25797.CDS.701 or kb|g.25797.CDS.1411 | -
rxn05457_c0: Acyl carrier protein acetyltransferase | CoA + Myristoyl-ACP <-> Myristoyl-CoA + ACP | cytosol_0 | - | kb|g.25797.CDS.1940 or kb|g.25797.CDS.1029 or kb|g.25797.CDS.1411 or kb|g.25797.CDS.701 or kb|g.25797.CDS.817 or kb|g.25797.CDS.609 or kb|g.25797.CDS.21 or kb|g.25797.CDS.1771 | -
rxn10203_c0: myristoyl-glycerol-3-phosphate O-acyltransferase | Glycerol-3-phosphate + Myristoyl-CoA -> CoA + 1-tetradecanoyl-sn-glycerol 3-phosphate | cytosol_0 | 2.3.1.15 | kb|g.25797.CDS.976 | -
rxn08084_c0: 1-tetradecanoyl-sn-glycerol 3-phosphate O-acyltransferase (n-C14:0) | H+ + Myristoyl-ACP + 1-tetradecanoyl-sn-glycerol 3-phosphate -> ACP + 1,2-ditetradecanoyl-sn-glycerol 3-phosphate | cytosol_0 | 2.3.1.51 | kb|g.25797.CDS.3738 | -
rxn05459_c0: stearyl-ACP:[acyl-carrier-protein] transferase | CoA + H+ + Octodecanoyl-ACP <-> strcoa + ACP | cytosol_0 | 2.3.1.3 | kb|g.25797.CDS.609 or kb|g.25797.CDS.21 or kb|g.25797.CDS.1771 or kb|g.25797.CDS.1411 or kb|g.25797.CDS.701 or kb|g.25797.CDS.817 or kb|g.25797.CDS.1940 or kb|g.25797.CDS.1029 | -
rxn10213_c0: stearoyl-1-acylglycerol-3-phosphate O-acyltransferase | H+ + strcoa + 1-octadecanoyl-sn-glycerol 3-phosphate -> CoA + 1,2-dioctadecanoyl-sn-glycerol 3-phosphate | cytosol_0 | 2.3.1.51 | kb|g.25797.CDS.3738 | -
rxn08311_c0: CDP-diacylglycerol synthetase (n-C18:0) | CTP + 1,2-dioctadecanoyl-sn-glycerol 3-phosphate <-> PPi + H+ + CDP-1,2-dioctadecanoylglycerol | cytosol_0 | 2.7.7.41 | kb|g.25797.CDS.354 | -
rxn09113_c0: Phosphatidylglycerol synthase (n-C18:0) | Glycerol-3-phosphate + CDP-1,2-dioctadecanoylglycerol <-> CMP + Phosphatidylglycerophosphate dioctadecanoyl | cytosol_0 | 2.7.8.5 | kb|g.25797.CDS.1886 | -
rxn09106_c0: phosphatidylglycerol phosphate phosphatase (n-C18:0) | Phosphatidylglycerophosphate dioctadecanoyl + H2O -> Phosphatidylglycerol dioctadecanoyl + Phosphate + H+ | cytosol_0 | 3.1.3.27 | unknown gene | -
rxn10336_c0: stearoyl-cardiolipin synthase | 2 Phosphatidylglycerol dioctadecanoyl -> Glycerol + Stearoylcardiolipin (B. subtilis) | cytosol_0 | - | unknown gene | -
rxn09210_c0: Phosphatidylserine syntase (n-C18:0) | CDP-1,2-dioctadecanoylglycerol + L-Serine -> 2 H+ + CMP + phosphatidylserine dioctadecanoyl | cytosol_0 | 2.7.8.8 | unknown gene | -
rxn09202_c0: Phosphatidylserine decarboxylase (n-C18:0) | 2 H+ + phosphatidylserine dioctadecanoyl -> phosphatidylethanolamine dioctadecanoyl + CO2 | cytosol_0 | 4.1.1.65 | unknown gene | -
rxn08299_c0: diacylglycerol kinase (n-C18:0) | ATP + 1,2-Diacyl-sn-glycerol dioctadecanoyl <-> ADP + 1,2-dioctadecanoyl-sn-glycerol 3-phosphate | cytosol_0 | 2.7.1.107 | kb|g.25797.CDS.3709 | -
rxn05453_c0: 13-methyl-tetra-decanoyl-ACP:[acyl-carrier-protein] transferase | CoA + 2 H+ + 13-methyl-tetra-decanoyl-ACP <-> fa3coa + ACP | cytosol_0 | 2.3.1.0 | kb|g.25797.CDS.1771 or kb|g.25797.CDS.21 or kb|g.25797.CDS.609 or kb|g.25797.CDS.817 or kb|g.25797.CDS.701 or kb|g.25797.CDS.1411 or kb|g.25797.CDS.1029 or kb|g.25797.CDS.1940 | -
rxn10208_c0: isopentadecanoyl-glycerol-3-phosphate O-acyltransferase | Glycerol-3-phosphate + fa3coa -> CoA + 1-isopentadecanoyl-sn-glycerol 3-phosphate | cytosol_0 | 2.3.1.15 | kb|g.25797.CDS.976 | -
rxn10217_c0: isopentadecanoyl-1-acylglycerol-3-phosphate O-acyltransferase | fa3coa + 1-isopentadecanoyl-sn-glycerol 3-phosphate -> CoA + H+ + 1,2-diisopentadecanoyl-sn-glycerol 3-phosphate | cytosol_0 | 2.3.1.51 | kb|g.25797.CDS.3738 | -
rxn10256_c0: isopentadecanoyl-Diacylglycerol kinase | ATP + 1,2-Diisopentadecanoyl-sn-glycerol <-> ADP + 1,2-diisopentadecanoyl-sn-glycerol 3-phosphate | cytosol_0 | 2.7.1.107 | kb|g.25797.CDS.3709 | -
rxn10223_c0: isopentadecanoyl-phosphatidate cytidylyltransferase | CTP + 1,2-diisopentadecanoyl-sn-glycerol 3-phosphate <-> PPi + H+ + CDP-1,2-diisopentadecanoylglycerol | cytosol_0 | 2.7.7.41 | kb|g.25797.CDS.354 | -
rxn10262_c0: isopentadecanoyl-CDPdiacylglycerol:sn-glycerol-3-phosphate 3-phosphatidyltransferase | Glycerol-3-phosphate + CDP-1,2-diisopentadecanoylglycerol <-> CMP + Diisopentadecanoylphosphatidylglycerophosphate | cytosol_0 | 2.7.8.5 | kb|g.25797.CDS.1886 | -
rxn05358_c0: 2-methylbutanoyl-CoA:[acyl-carrier-protein] transferase | 2-Methylbutyryl-CoA + ACP <-> CoA + H+ + 2-methylbutyryl-ACP | cytosol_0 | 2.3.1.0 | kb|g.25797.CDS.1771 or kb|g.25797.CDS.21 or kb|g.25797.CDS.609 or kb|g.25797.CDS.817 or kb|g.25797.CDS.701 or kb|g.25797.CDS.1411 or kb|g.25797.CDS.1029 or kb|g.25797.CDS.1940 | -
rxn05359_c0: 4-methyl-3-oxo-hexanoyl-ACP:malonyl-[acyl-carrier-protein] C-acyltransferase (decarboxylating) | Malonyl-acyl-carrierprotein- + 2-methylbutyryl-ACP -> CO2 + ACP + 4-methyl-3-oxo-hexanoyl-ACP | cytosol_0 | 2.3.1.0 | (kb|g.25797.CDS.4009 or kb|g.25797.CDS.79) and (kb|g.25797.CDS.1320) | -
rxn05408_c0: 2-methylpropionyl-CoA:[acyl-carrier-protein] transferase | Isobutyryl-CoA + ACP <-> CoA + H+ + isobutyryl-ACP | cytosol_0 | 2.3.1.0 | kb|g.25797.CDS.609 or kb|g.25797.CDS.1771 or kb|g.25797.CDS.21 or kb|g.25797.CDS.1029 or kb|g.25797.CDS.1940 or kb|g.25797.CDS.701 or kb|g.25797.CDS.1411 or kb|g.25797.CDS.817 | -
rxn05409_c0: 2-methylpropionyl-ACP:malonyl-[acyl-carrier-protein] C-acyltransferase (decarboxylating) | Malonyl-acyl-carrierprotein- + isobutyryl-ACP -> CO2 + ACP + 4-methyl-3-oxo-pentanoyl-ACP | cytosol_0 | 2.3.1.0 | (kb|g.25797.CDS.79 or kb|g.25797.CDS.4009) and (kb|g.25797.CDS.1320) | -
rxn05452_c0: 14-methyl-hexa-decanoyl-ACP:[acyl-carrier-protein] transferase | CoA + 2 H+ + 14-methyl-hexa-decanoyl-ACP <-> fa12coa + ACP | cytosol_0 | 2.3.1.0 | kb|g.25797.CDS.1029 or kb|g.25797.CDS.1940 or kb|g.25797.CDS.701 or kb|g.25797.CDS.1411 or kb|g.25797.CDS.817 or kb|g.25797.CDS.609 or kb|g.25797.CDS.1771 or kb|g.25797.CDS.21 | -
rxn10215_c0: anteisoheptadecanoyl-1-acylglycerol-3-phosphate O-acyltransferase | fa12coa + 1-anteisoheptadecanoyl-sn-glycerol 3-phosphate -> CoA + H+ + 1,2-dianteisoheptadecanoyl-sn-glycerol 3-phosphate | cytosol_0 | 2.3.1.51 | kb|g.25797.CDS.3738 | -
rxn10254_c0: anteisoheptadecanoyl-Diacylglycerol kinase | ATP + 1,2-Dianteisoheptadecanoyl-sn-glycerol <-> ADP + 1,2-dianteisoheptadecanoyl-sn-glycerol 3-phosphate | cytosol_0 | 2.7.1.107 | kb|g.25797.CDS.3709 | -
rxn10221_c0: anteisoheptadecanoyl-phosphatidate cytidylyltransferase | CTP + 1,2-dianteisoheptadecanoyl-sn-glycerol 3-phosphate <-> PPi + H+ + CDP-1,2-dianteisoheptadecanoylglycerol | cytosol_0 | 2.7.7.41 | kb|g.25797.CDS.354 | -
rxn10260_c0: anteisoheptadecanoyl-CDPdiacylglycerol:sn-glycerol-3-phosphate 3-phosphatidyltransferase | Glycerol-3-phosphate + CDP-1,2-dianteisoheptadecanoylglycerol <-> CMP + Dianteisoheptadecanoylphosphatidylglycerophosphate | cytosol_0 | 2.7.8.5 | kb|g.25797.CDS.1886 | -
rxn10266_c0: anteisoheptadecanoyl-Phosphatidylglycerophosphate phosphohydrolase | Dianteisoheptadecanoylphosphatidylglycerophosphate + H2O -> Dianteisoheptadecanoylphosphatidylglycerol + H+ + Phosphate | cytosol_0 | 3.1.3.27 | unknown gene | -
rxn10338_c0: anteisoheptadecanoyl-cardiolipin synthase | 2 Dianteisoheptadecanoylphosphatidylglycerol -> Glycerol + Anteisoheptadecanoylcardiolipin (B. subtilis) | cytosol_0 | - | unknown gene | -
rxn10227_c0: anteisoheptadecanoyl-CDPdiacylglycerol-serine O-phosphatidyltransferase | L-Serine + CDP-1,2-dianteisoheptadecanoylglycerol -> CMP + 2 H+ + Dianteisoheptadecanoylphosphatidylserine | cytosol_0 | 2.7.8.8 | unknown gene | -
rxn10233_c0: anteisoheptadecanoyl-phosphatidylserine decarboxylase | Dianteisoheptadecanoylphosphatidylserine + 2 H+ -> CO2 + Dianteisoheptadecanoylphosphatidylethanolamine | cytosol_0 | 4.1.1.65 | unknown gene | -
rxn10206_c0: anteisoheptadecanoyl-glycerol-3-phosphate O-acyltransferase | Glycerol-3-phosphate + fa12coa -> CoA + 1-anteisoheptadecanoyl-sn-glycerol 3-phosphate | cytosol_0 | 2.3.1.15 | kb|g.25797.CDS.976 | -
rxn05451_c0: 12-methyl-tetra-decanoyl-ACP:[acyl-carrier-protein] transferase | CoA + 2 H+ + 12-methyl-tetra-decanoyl-ACP <-> fa4coa + ACP | cytosol_0 | 2.3.1.0 | kb|g.25797.CDS.609 or kb|g.25797.CDS.1771 or kb|g.25797.CDS.21 or kb|g.25797.CDS.1029 or kb|g.25797.CDS.1940 or kb|g.25797.CDS.701 or kb|g.25797.CDS.1411 or kb|g.25797.CDS.817 | -
rxn10209_c0: anteisopentadecanoyl-glycerol-3-phosphate O-acyltransferase | Glycerol-3-phosphate + fa4coa -> CoA + 1-anteisopentadecanoyl-sn-glycerol 3-phosphate | cytosol_0 | 2.3.1.15 | kb|g.25797.CDS.976 | -
rxn10218_c0: anteisopentadecanoyl-1-acylglycerol-3-phosphate O-acyltransferase | fa4coa + 1-anteisopentadecanoyl-sn-glycerol 3-phosphate -> CoA + H+ + 1,2-dianteisopentadecanoyl-sn-glycerol 3-phosphate | cytosol_0 | 2.3.1.51 | kb|g.25797.CDS.3738 | -
rxn10224_c0: anteisopentadecanoyl-phosphatidate cytidylyltransferase | CTP + 1,2-dianteisopentadecanoyl-sn-glycerol 3-phosphate <-> PPi + H+ + CDP-1,2-dianteisopentadecanoylglycerol | cytosol_0 | 2.7.7.41 | kb|g.25797.CDS.354 | -
rxn10263_c0: anteisopentadecanoyl-CDPdiacylglycerol:sn-glycerol-3-phosphate 3-phosphatidyltransferase | Glycerol-3-phosphate + CDP-1,2-dianteisopentadecanoylglycerol <-> CMP + Dianteisopentadecanoylphosphatidylglycerophosphate | cytosol_0 | 2.7.8.5 | kb|g.25797.CDS.1886 | -
rxn10257_c0: anteisopentadecanoyl-Diacylglycerol kinase | ATP + 1,2-Dianteisopentadecanoyl-sn-glycerol <-> ADP + 1,2-dianteisopentadecanoyl-sn-glycerol 3-phosphate | cytosol_0 | 2.7.1.107 | kb|g.25797.CDS.3709 | -
rxn05455_c0: 12-methyl-tridecanoyl-ACP:[acyl-carrier-protein] transferase | CoA + 2 H+ + 12-methyl-tridecanoyl-ACP <-> fa1coa + ACP | cytosol_0 | 2.3.1.0 | kb|g.25797.CDS.1411 or kb|g.25797.CDS.701 or kb|g.25797.CDS.817 or kb|g.25797.CDS.1940 or kb|g.25797.CDS.1029 or kb|g.25797.CDS.609 or kb|g.25797.CDS.21 or kb|g.25797.CDS.1771 | -
rxn10216_c0: isotetradecanoyl-1-acylglycerol-3-phosphate O-acyltransferase | fa1coa + 1-isotetradecanoyl-sn-glycerol 3-phosphate -> CoA + H+ + 1,2-diisotetradecanoyl-sn-glycerol 3-phosphate | cytosol_0 | 2.3.1.51 | kb|g.25797.CDS.3738 | -
rxn10222_c0: isotetradecanoyl-phosphatidate cytidylyltransferase | CTP + 1,2-diisotetradecanoyl-sn-glycerol 3-phosphate <-> PPi + H+ + CDP-1,2-diisotetradecanoylglycerol | cytosol_0 | 2.7.7.41 | kb|g.25797.CDS.354 | -
rxn10261_c0: isotetradecanoyl-CDPdiacylglycerol:sn-glycerol-3-phosphate 3-phosphatidyltransferase | Glycerol-3-phosphate + CDP-1,2-diisotetradecanoylglycerol <-> CMP + Diisotetradecanoylphosphatidylglycerophosphate | cytosol_0 | 2.7.8.5 | kb|g.25797.CDS.1886 | -
rxn10255_c0: isotetradecanoyl-Diacylglycerol kinase | ATP + 1,2-Diisotetradecanoyl-sn-glycerol <-> ADP + 1,2-diisotetradecanoyl-sn-glycerol 3-phosphate | cytosol_0 | 2.7.1.107 | kb|g.25797.CDS.3709 | -
rxn10207_c0: isotetradecanoyl-glycerol-3-phosphate O-acyltransferase | Glycerol-3-phosphate + fa1coa -> CoA + 1-isotetradecanoyl-sn-glycerol 3-phosphate | cytosol_0 | 2.3.1.15 | kb|g.25797.CDS.976 | -
rxn05454_c0: 15-methyl-hexa-decanoyl-ACP:[acyl-carrier-protein] transferase | CoA + 2 H+ + 15-methyl-hexa-decanoyl-ACP <-> fa11coa + ACP | cytosol_0 | 2.3.1.0 | kb|g.25797.CDS.21 or kb|g.25797.CDS.1771 or kb|g.25797.CDS.609 or kb|g.25797.CDS.817 or kb|g.25797.CDS.1411 or kb|g.25797.CDS.701 or kb|g.25797.CDS.1940 or kb|g.25797.CDS.1029 | -
rxn10205_c0: isoheptadecanoyl-glycerol-3-phosphate O-acyltransferase | Glycerol-3-phosphate + fa11coa -> CoA + 1-isoheptadecanoyl-sn-glycerol 3-phosphate | cytosol_0 | 2.3.1.15 | kb|g.25797.CDS.976 | -
rxn10214_c0: isoheptadecanoyl-1-acylglycerol-3-phosphate O-acyltransferase | fa11coa + 1-isoheptadecanoyl-sn-glycerol 3-phosphate -> CoA + H+ + 1,2-diisoheptadecanoyl-sn-glycerol 3-phosphate | cytosol_0 | 2.3.1.51 | kb|g.25797.CDS.3738 | -
rxn10253_c0: isoheptadecanoyl-Diacylglycerol kinase | ATP + 1,2-Diisoheptadecanoyl-sn-glycerol <-> ADP + 1,2-diisoheptadecanoyl-sn-glycerol 3-phosphate | cytosol_0 | 2.7.1.107 | kb|g.25797.CDS.3709 | -
rxn10220_c0: isoheptadecanoyl-phosphatidate cytidylyltransferase | CTP + 1,2-diisoheptadecanoyl-sn-glycerol 3-phosphate <-> PPi + H+ + CDP-1,2-diisoheptadecanoylglycerol | cytosol_0 | 2.7.7.41 | kb|g.25797.CDS.354 | -
rxn10259_c0: isoheptadecanoyl-CDPdiacylglycerol:sn-glycerol-3-phosphate 3-phosphatidyltransferase | Glycerol-3-phosphate + CDP-1,2-diisoheptadecanoylglycerol <-> CMP + Diisoheptadecanoylphosphatidylglycerophosphate | cytosol_0 | 2.7.8.5 | kb|g.25797.CDS.1886 | -
rxn10265_c0: isoheptadecanoyl-Phosphatidylglycerophosphate phosphohydrolase | Diisoheptadecanoylphosphatidylglycerophosphate + H2O -> Phosphate + H+ + Diisoheptadecanoylphosphatidylglycerol | cytosol_0 | 3.1.3.27 | unknown gene | -
rxn10337_c0: isoheptadecanoyl-cardiolipin synthase | 2 Diisoheptadecanoylphosphatidylglycerol -> Isoheptadecanoylcardiolipin (B. subtilis) + Glycerol | cytosol_0 | - | unknown gene | -
rxn10226_c0: isoheptadecanoyl-CDPdiacylglycerol-serine O-phosphatidyltransferase | CDP-1,2-diisoheptadecanoylglycerol + L-Serine -> Diisoheptadecanoylphosphatidylserine + CMP + 2 H+ | cytosol_0 | 2.7.8.8 | unknown gene | -
rxn10232_c0: isoheptadecanoyl-phosphatidylserine decarboxylase | Diisoheptadecanoylphosphatidylserine + 2 H+ -> CO2 + Diisoheptadecanoylphosphatidylethanolamine | cytosol_0 | 4.1.1.65 | unknown gene | -
rxn05383_c0: 3-methylbutanoyl-CoA:[acyl-carrier-protein] transferase | Isovaleryl-CoA + ACP <-> CoA + H+ + isovaleryl-ACP | cytosol_0 | 2.3.1.0 | kb|g.25797.CDS.21 or kb|g.25797.CDS.1771 or kb|g.25797.CDS.609 or kb|g.25797.CDS.1940 or kb|g.25797.CDS.1029 or kb|g.25797.CDS.817 or kb|g.25797.CDS.1411 or kb|g.25797.CDS.701 | -
rxn05384_c0: 3-methylbutanoyl-ACP:malonyl-[acyl-carrier-protein] C-acyltransferase (decarboxylating) | Malonyl-acyl-carrierprotein- + isovaleryl-ACP -> CO2 + ACP + 5-methyl-3-oxo-hexanoyl-ACP | cytosol_0 | 2.3.1.0 | (kb|g.25797.CDS.79 or kb|g.25797.CDS.4009) and (kb|g.25797.CDS.1320) | -
rxn09436_c0: fatty-acyl-ACP synthase (n-C14:0ACP), mitochondrial | H2O + 2 NADP + ACP + Myristoyl-ACP + CO2 -> Malonyl-acyl-carrierprotein- + 2 H+ + 2 NADPH + Dodecanoyl-ACP | cytosol_0 | - | unknown gene | -
rxn08083_c0: 1-tetradecanoyl-sn-glycerol 3-phosphate O-acyltransferase (n-C12:0) | H+ + Dodecanoyl-ACP + 1-dodecanoyl-sn-glycerol 3-phosphate -> ACP + 1,2-didodecanoyl-sn-glycerol 3-phosphate | cytosol_0 | 2.3.1.51 | kb|g.25797.CDS.3738 | -
rxn08306_c0: CDP-diacylglycerol synthetase (n-C12:0) | CTP + 1,2-didodecanoyl-sn-glycerol 3-phosphate <-> PPi + H+ + CDP-1,2-didodecanoylglycerol | cytosol_0 | 2.7.7.41 | kb|g.25797.CDS.354 | -
rxn09108_c0: Phosphatidylglycerol synthase (n-C12:0) | Glycerol-3-phosphate + CDP-1,2-didodecanoylglycerol <-> CMP + Phosphatidylglycerophosphate didodecanoyl | cytosol_0 | 2.7.8.5 | kb|g.25797.CDS.1886 | -
rxn08294_c0: diacylglycerol kinase (n-C12:0) | ATP + 1,2-Diacyl-sn-glycerol didodecanoyl <-> ADP + 1,2-didodecanoyl-sn-glycerol 3-phosphate | cytosol_0 | 2.7.1.107 | kb|g.25797.CDS.3709 | -
rxn08546_c0: glycerol-3-phosphate acyltransferase (C12:0) | Glycerol-3-phosphate + Dodecanoyl-ACP -> ACP + 1-dodecanoyl-sn-glycerol 3-phosphate | cytosol_0 | 2.3.1.15 | kb|g.25797.CDS.976 | -
rxn05392_c0: 7-methyl-octanoyl-ACP:malonyl-[acyl-carrier-protein] C-acyltransferase (decarboxylating) | Malonyl-acyl-carrierprotein- + 7-methyl-octanoyl-ACP -> CO2 + ACP + 9-methyl-3-oxo-decanoyl-ACP | cytosol_0 | 2.3.1.0 | (kb|g.25797.CDS.1320) and (kb|g.25797.CDS.79 or kb|g.25797.CDS.4009) | -
rxn05393_c0: 9-methyl-3-oxo-decanoyl-ACP:NADP+ oxidoreductase | NADPH + H+ + 9-methyl-3-oxo-decanoyl-ACP <-> NADP + 9-methyl-3-hydroxy-decanoyl-ACP | cytosol_0 | 1.1.1.0 | kb|g.25797.CDS.366 or kb|g.25797.CDS.4495 or kb|g.25797.CDS.2588 or kb|g.25797.CDS.175 or kb|g.25797.CDS.403 | -
rxn05394_c0: 9-methyl-3-hydroxy-decanoyl-ACP hydro-lyase | 9-methyl-3-hydroxy-decanoyl-ACP -> H2O + 9-methyl-trans-dec-2-enoyl-ACP | cytosol_0 | 4.2.1.0 | unknown gene | -
rxn05441_c0: 9-methyl-trans-dec-2-enoyl-ACP:NAD+ oxidoreductase (A-specific) | NADH + H+ + 9-methyl-trans-dec-2-enoyl-ACP -> NAD + 9-methyl-decanoyl-ACP | cytosol_0 | 1.3.1.0 | kb|g.25797.CDS.2161 | -